Pentose phosphate pathway in Cutibacterium namnetense
Subsystem of 1574624.5 (emmamglass/ProbioticsAndWomensHealth), a genome-scale metabolic model of Cutibacterium namnetense. It holds 16 reactions and 27 genes.
The model file names no subsystems; reactions are grouped by the subsystem or pathway that their identifiers have in BiGG, VMH, KEGG or MetaCyc, so a group may be only a fragment of its pathway.
Identifiers like pax:TIA2EST36_01840 are KEGG genes, often of other species, which seem to stand in for this genome's matching genes.

1. ATP:2-dehydro-3-deoxy-D-gluconate 6-phosphotransferase (rxn15220_c), EC 2.7.1.45
   2-keto-3-deoxygluconate + ATP <-> 2-Dehydro-3-deoxy-D-galactonate 6-phosphate + ADP + H+  (cytosol)
   Genes: pax:TIA2EST36_01840 or pac:PPA0883

2. 2-Dehydro-3-Deoxy-D-Gluconate-6-Phosphate D-Glyceraldehyde-3-Phosphate-Lyase (rxn03884_c), EC 4.1.2.-, 4.1.2.14
   2-Keto-3-deoxy-6-phosphogluconate <-> Pyruvate + Glyceraldehyde3-phosphate  (cytosol)
   Genes: pac:PPA2133 or pak:HMPREF0675_3412

3. Transketolase (rxn34273_c), EC 2.2.1.1
   alpha-D-Ribose 5-phosphate + D-Xylulose5-phosphate <-> Sedoheptulose7-phosphate + Glyceraldehyde3-phosphate  (cytosol)
   Genes: pad:TIIST44_04405

4. D-Fructose 6-phosphate:D-glyceraldehyde-3-phosphate glycolaldehyde transferase (rxn27536_c), EC 2.2.1.1
   D-Xylulose5-phosphate + D-Erythrose4-phosphate <-> Glyceraldehyde3-phosphate + 6-O-phosphonato-beta-D-fructofuranose  (cytosol)
   Genes: pad:TIIST44_04405

5. 2-Deoxy-D-Ribose-5-Phosphate Acetaldehyde-Lyase (D-Glyceraldehyde-3-Phosphate-Forming) (rxn00784_c), EC 4.1.2.4
   deoxyribose-5-phosphate <-> Acetaldehyde + Glyceraldehyde3-phosphate  (cytosol)
   Genes: pac:PPA2045

6. Ribokinase (rxn33469_c), EC 2.7.1.15
   ATP + D-Ribose <-> ADP + H+ + ribose-5-phosphate  (cytosol)
   Genes: pac:PPA0018 or pac:PPA1211 or mbj:KQ51_01759 or ccap:AES38_01365 or phei:NCTC12003_01174

7. 5-phosphoribose isomerase (rxn38284_c), EC 5.3.1.6
   ribose-5-phosphate <-> D-Ribulose5-phosphate  (cytosol)
   Genes: prl:BCB70_10420 or pac:PPA2324

8. Phosphogluconate Dehydrogenase (Decarboxylating) (rxn38009_c), EC 1.1.1.351, 1.1.1.44
   NADP + 6-Phospho-D-gluconate <-> NADPH + CO2 + D-Ribulose5-phosphate  (cytosol)
   Genes: pra:PALO_03025 or snu:SPNA45_01674 or mkr:MKOR_00050

9. Erythrose-4-Phosphate Epimerase (rxn28146_c), EC 5.1.3.1
   D-Ribulose5-phosphate <-> D-Xylulose5-phosphate  (cytosol)
   Genes: prl:BCB70_02585

10. 5-phosphoribose pyrophosphorylase (rxn38273_c), EC 2.7.6.1
   ATP + ribose-5-phosphate <-> AMP + H+ + PRPP  (cytosol)
   Genes: pac:PPA0531

11. Deoxyribokinase (rxn01987_c), EC 2.7.1.15
   deoxyribose-5-phosphate + ADP + H+ <-> Thyminose + ATP  (cytosol)
   Genes: pac:PPA0018 or pac:PPA1211 or mbj:KQ51_01759 or ccap:AES38_01365 or phei:NCTC12003_01174

12. Phosphoglucomutase (rxn34262_c), EC 5.4.2.2, 5.4.2.7
   Ribose 1-phosphate <-> alpha-D-Ribose 5-phosphate  (cytosol)
   Genes: glo:Glov_1605 or pac:PPA1105 or salx:SALLE_v1c03860

13. 6-phosphoglucose dehydrogenase (rxn38115_c), EC 1.1.1.49
   NADP + beta-D-Glucose 6-phosphate <-> NADPH + H+ + 6-phospho-D-glucono-1-5-lactone  (cytosol)
   Genes: pac:PPA1563

14. 6-Phosphogluconolactonase (rxn19018_c), EC 3.1.1.31
   6-phospho-D-glucono-1-5-lactone + H2O <-> 6-Phospho-D-gluconate + H+  (cytosol)
   Genes: pad:TIIST44_00620 or pbm:CL52_00330 or prl:BCB70_10590

15. Gluconokinase (rxn34226_c), EC 2.7.1.12
   GLCN + ATP <-> ADP + H+ + 6-Phospho-D-gluconate  (cytosol)
   Genes: pad:TIIST44_10745

16. ATP:(R)-glycerate 2-phosphotransferase (rxn27876_c), EC 2.7.1.-, 2.7.1.165, 2.7.1.31
   ATP + Glycerate <-> ADP + H+ + 2-Phospho-D-glycerate  (cytosol)
   Genes: pac:PPA2299